Pathway: Phosphotransferase system (PTS) - Pseudomonas putida H8234
KEGG pathway pput02060
Organism: Pseudomonas putida H8234 (Prokaryotes > Bacteria > other Gammaproteobacteria > Pseudomonas)
Genes are placed on KEGG's reference pathway by orthology. The organism may not use every step.
Class: Environmental Information Processing > Membrane transport

The phosphoenolpyruvate (PEP)-dependent phosphotransferase system (PTS) is a major mechanism used by bacteria for uptake of carbohydrates, particularly hexoses, hexitols, and disaccharides, where the source of energy is from PEP. The PTS consists of two general components, enzyme I (EI) and histidine phosphocarrier protein (HPr), and of membrane-bound sugar specific permeases (enzymes II). Each enzyme II (EII) complex consists of one or two hydrophobic integral membrane domains (domains C and D) and two hydrophilic domains (domains A and B). EII complexes may exist as distinct proteins or as a single multidomain protein. The PTS catalyzes the uptake of carbohydrates and their conversion into their respective phosphoesters during transport. There are four successive phosphoryl transfers in the PTS. Initial autophosphorylation of EI, using PEP as a substrate, is followed by transfer of the phosphoryl group from EI to HPr. EIIA catalyzes the self-phosphoryl transfer from HPr after which the phosphoryl group is transferred to histidine or cysteine residues of EIIB. The sugar is transported through the membrane-bound EIIC and is phosphorylated by the appropriate sugar-specific EIIB.

## Interactions and regulation (reference wiring, genes placed by orthology)
  L483_03985 [fruB] activates L483_03995 [fruA] by phosphorylation.
  L483_03990 [fruK] is linked to beta-D-Fructose 1,6-bisphosphate (relation type not given).
  L483_30860 [ptsP] activates L483_04615 [ptsO] by phosphorylation.
  L483_04615 [ptsO] activates L483_04625 [ptsN] by phosphorylation.
  Nitrogen is linked to L483_04625 [ptsN] (relation type not given).

## Genes
  L483_03985: PTS fructose transporter subunit IIA [K23993; EC 2.7.3.9, 2.7.1.202]
  L483_03995: PTS fructose transporter subunit IIBC [K02770; EC 2.7.1.202]
  L483_03990: 1-phosphofructokinase [K00882; EC 2.7.1.56]
  L483_30860: phosphoenolpyruvate-protein phosphotransferase [K08484; EC 2.7.3.9]
  L483_04615: phosphocarrier protein HPr [K08485]
  L483_04625: PTS fructose transporter subunit IIA [K02806; EC 2.7.1.-]
